A KEGG organism pathway
Organism: Pseudomonas sp. Y39-6 (Prokaryotes > Bacteria > other Gammaproteobacteria > Pseudomonas)
Projected from a reference pathway through KEGG orthologs, so not all of it need apply to this organism.

[Interactions and regulation (reference wiring, genes placed by orthology)]
  C18G peptide activates HXW90_24105 [phoQ].
  HXW90_24105 [phoQ] activates HXW90_24110 [phoP].
  HXW90_24110 [phoP] induces expression of arnC, arnA, HXW90_15620 [arnD], arnT, HXW90_15630 [arnE] and arnF.
  Polymyxin B (INN)/Colistin (INN) activates HXW90_16660 [parS].
  HXW90_16660 [parS] activates HXW90_16665 [parR].
  HXW90_16665 [parR] induces expression of arnC, arnA, HXW90_15620 [arnD], arnT, HXW90_15630 [arnE] and arnF.
  HXW90_09580 [prtC] group (HXW90_09580 [prtC], HXW90_13850 [prtC], HXW90_13855 [prtC], HXW90_14660 [prtC]) inhibits LL-37.
  HXW90_15130 [cpxR]/HXW90_24870 [cpxR] induces expression of HXW90_02540 [amiABC]/HXW90_31125 [amiABC], HXW90_09225 [ldtA_B_C_E], HXW90_07945 [degP] and HXW90_00460 [dsbA].
  HXW90_07570 [acrA] group (HXW90_07570 [acrA], HXW90_11885 [acrA], HXW90_13560 [acrA], HXW90_19490 [acrA]) binds HXW90_07565 [acrB] group (HXW90_07565 [acrB], HXW90_11890 [acrB], HXW90_13555 [acrB], HXW90_19485 [acrB]).
  The complex of HXW90_07570 [acrA] group + HXW90_07565 [acrB] group binds HXW90_02415 [tolC]/HXW90_15200 [tolC]/HXW90_19000 [tolC].
  lpxA activates KDO2-lipid A.

[Genes]
  HXW90_24105: HAMP domain-containing protein [K07637; EC 2.7.13.3]
  HXW90_24110: response regulator [K07660]
  HXW90_16660: HAMP domain-containing protein [K18072; EC 2.7.13.3]
  HXW90_16665: winged helix-turn-helix domain-containing protein [K18073]
  arnC (HXW90_15610): (GenBank) undecaprenyl-phosphate 4-deoxy-4-formamido-L-arabinose transferase [K10012; EC 2.4.2.53]
  arnA (HXW90_15615): (GenBank) bifunctional UDP-4-amino-4-deoxy-L-arabinose formyltransferase/UDP-glucuronic acid oxidase ArnA [K10011; EC 2.1.2.13, 1.1.1.305]
  HXW90_15620: 4-deoxy-4-formamido-L-arabinose-phosphoundecaprenol deformylase [K13014; EC 3.5.1.-]
  arnT (HXW90_15625): (GenBank) lipid IV(A) 4-amino-4-deoxy-L-arabinosyltransferase [K07264; EC 2.4.2.43]
  arnT (HXW90_19910): (GenBank) lipid IV(A) 4-amino-4-deoxy-L-arabinosyltransferase [K07264; EC 2.4.2.43]
  HXW90_15630: EamA family transporter [K12962]
  arnF (HXW90_15635): (GenBank) 4-amino-4-deoxy-L-arabinose-phosphoundecaprenol flippase subunit ArnF [K12963]
  HXW90_09580: M10 family metallopeptidase C-terminal domain-containing protein [K01406; EC 3.4.24.40]
  HXW90_13850: M10 family metallopeptidase C-terminal domain-containing protein [K01406; EC 3.4.24.40]
  HXW90_13855: M10 family metallopeptidase C-terminal domain-containing protein [K01406; EC 3.4.24.40]
  HXW90_14660: M10 family metallopeptidase [K01406; EC 3.4.24.40]
  HXW90_15130: response regulator transcription factor [K07662]
  HXW90_24870: response regulator transcription factor [K07662]
  HXW90_02540: N-acetylmuramoyl-L-alanine amidase [K01448; EC 3.5.1.28]
  HXW90_31125: N-acetylmuramoyl-L-alanine amidase [K01448; EC 3.5.1.28]
  HXW90_09225: L,D-transpeptidase family protein [K19236]
  HXW90_07945: DegQ family serine endoprotease [K04771; EC 3.4.21.107]
  HXW90_00460: thiol:disulfide interchange protein DsbA/DsbL [K03673; EC 1.8.4.15]
  HXW90_23120: peptidylprolyl isomerase
  HXW90_07570: efflux RND transporter periplasmic adaptor subunit [K03585]
  HXW90_11885: efflux RND transporter periplasmic adaptor subunit [K03585]
  HXW90_13560: efflux RND transporter periplasmic adaptor subunit [K03585]
  HXW90_19490: efflux RND transporter periplasmic adaptor subunit [K03585]
  HXW90_07565: efflux RND transporter permease subunit [K18138]
  HXW90_11890: efflux RND transporter permease subunit [K18138]
  HXW90_13555: multidrug efflux RND transporter permease subunit [K18138]
  HXW90_19485: efflux RND transporter permease subunit [K18138]
  HXW90_02415: TolC family outer membrane protein [K12340]
  HXW90_15200: TolC family outer membrane protein [K12340]
  HXW90_19000: TolC family protein [K12340]
  lpxA (HXW90_07120): (GenBank) acyl-ACP--UDP-N-acetylglucosamine O-acyltransferase [K00677; EC 2.3.1.129]
  mprF (HXW90_25450): (GenBank) bifunctional lysylphosphatidylglycerol flippase/synthetase MprF [K14205; EC 2.3.2.3]

The pathway described above: Cationic antimicrobial peptide (CAMP) resistance - Pseudomonas sp. Y39-6
KEGG pathway psyq01503
Class: Human Diseases > Drug resistance: antimicrobial
